# Cardiolipin Biosynthesis CL(a-15:0/a-15:0/19:0/19:0) (SMP0361236)

Organism: Homo sapiens
Category: Metabolite Pathway / Metabolic

## Summary
Cardiolipin (CL) is an important component of the inner mitochondrial membrane where it constitutes about 20% of the total lipid composition. It is essential for the optimal function of numerous enzymes that are involved in mitochondrial energy metabolism (Wikipedia). Cardiolipin biosynthesis occurs mainly in the mitochondria, but there also exists an alternative synthesis route for CDP-diacylglycerol that takes place in the endoplasmic reticulum. This second route may supplement this pathway. All membrane-localized enzymes are coloured dark green in the image. First, dihydroxyacetone phosphate (or glycerone phosphate) from glycolysis is used by the cytosolic enzyme glycerol-3-phosphate dehydrogenase [NAD(+)] to synthesize sn-glycerol 3-phosphate. Second, the mitochondrial outer membrane enzyme glycerol-3-phosphate acyltransferase esterifies an acyl-group to the sn-1 position of sn-glycerol 3-phosphate to form 1-acyl-sn-glycerol 3-phosphate (lysophosphatidic acid or LPA). Third, the enzyme 1-acyl-sn-glycerol-3-phosphate acyltransferase converts LPA into phosphatidic acid (PA or 1,2-diacyl-sn-glycerol 3-phosphate) by esterifying an acyl-group to the sn-2 position of the glycerol backbone. PA is then transferred to the inner mitochondrial membrane to continue cardiolipin synthesis. Fourth, magnesium-dependent phosphatidate cytidylyltransferase catalyzes the conversion of PA into CDP-diacylglycerol. Fifth, CDP-diacylglycerol--glycerol-3-phosphate 3-phosphatidyltransferase synthesizes phosphatidylglycerophosphate (PGP). Sixth, phosphatidylglycerophosphatase and protein-tyrosine phosphatase dephosphorylates PGP to form phosphatidylglycerol (PG). Last, cardiolipin synthase catalyzes the synthesis of cardiolipin by transferring a phosphatidyl group from a second CDP-diacylglycerol to PG. It requires a divalent metal cation cofactor.

## Reactions among these elements
1. Dihydroxyacetone phosphate + NADH => Glycerol 3-phosphate + NAD; enzyme: Glycerol-3-phosphate dehydrogenase [NAD(+)], cytoplasmic (GPD1)

## Proteins
Glycerol-3-phosphate dehydrogenase [NAD(+)], cytoplasmic (GPD1, P21695); 1-Acyl-sn-glycerol-3-phosphate acyltransferase epsilon (AGPAT5, Q9NUQ2); Phosphatidate cytidylyltransferase 2 (CDS2, O95674); CDP-diacylglycerol--glycerol-3-phosphate 3-phosphatidyltransferase, mitochondrial (PGS1, Q32NB8); Phosphatidylglycerophosphatase and protein-tyrosine phosphatase 1 (PTPMT1, Q8WUK0); Cardiolipin synthase (CRLS1, Q9UJA2); Glycerol-3-phosphate acyltransferase

## Genes in the diagram
GPAM

## Metabolites
Anteisopentadecanoyl-CoA; CDP-DG(19:0/19:0); CDP-DG(a-15:0/a-15:0); Coenzyme A; Cytidine monophosphate; Cytidine triphosphate; Dihydroxyacetone phosphate; Glycerol 3-phosphate; Hydrogen Ion; NAD; NADH; PG(16:0/16:0); Phosphate; Pyrophosphate; Water

## References
PMID 16678169, PMID 21173190, PMID 22409430, PMID 16460752, PMID 24549054, PMID 7772607, PMID 14702039, PMID 17974005